One subsystem of Path2Models BMID000000141042, a genome-scale metabolic model of Pseudomonas fluorescens F113: 13 reactions and 20 genes.
The model assigns no subsystems; reactions are grouped by the KEGG pathway of their KEGG reaction, so a group may be only a fragment of its pathway. Arrows are two-way because the pipeline did not curate directions.

reaction | equation | compartment | EC | gene rule | PMID
3-hydroxybenzaldehyde:NAD+ oxidoreductase | H2O + 3-hydroxybenzaldehyde + NAD(+) <=> H(+) + H(+) + NADH(2-) + 3-hydroxybenzoate | intracellular | 1.2.1.28, 1.2.1.64 | PSF113_2958 | -
3-hydroxybenzaldehyde:NADP+ oxidoreductase | H2O + 3-hydroxybenzaldehyde + NADP(+) <=> 2 H(+) + NADPH + 3-hydroxybenzoate | intracellular | 1.2.1.7 | PSF113_2958 | -
Benzaldehyde:NAD+ oxidoreductase | H2O + benzaldehyde + NAD(+) <=> 2 H(+) + NADH(2-) + benzoate | intracellular | 1.17.1.4, 1.2.1.21, 1.2.1.24, 1.2.1.28, 1.2.1.29, 1.2.1.3, 1.2.1.36, 1.2.1.39, 1.2.1.5, 1.2.1.64, 1.5.1.12 | PSF113_2958 | -
benzaldehyde:NADP+ oxidoreductase | H2O + benzaldehyde + NADP(+) <=> 2 H(+) + benzoate + NADPH | intracellular | 1.2.1.28, 1.2.1.5, 1.2.1.7 | PSF113_2958 | -
4-hydroxybenzaldehyde:NAD+ oxidoreductase | H2O + 4-hydroxybenzaldehyde + NAD(+) <=> 2 H(+) + NADH(2-) + 4-hydroxybenzoate | intracellular | 1.17.1.4, 1.2.1.28, 1.2.1.64, 1.2.1.67 | PSF113_2958 | -
4-Hydroxybenzaldehyde:NADP+ oxidoreductase | H2O + NADP(+) + 4-hydroxybenzaldehyde <=> 2 H(+) + 4-hydroxybenzoate + NADPH | intracellular | 1.2.1.-, 1.2.1.64, 1.2.1.7 | PSF113_2958 | -
4-Methylmuconolactone lyase (decyclizing) | H(+) + 3-methyl-cis,cis-muconate <=> 4-carboxylatomethyl-4-methylbut-2-en-1,4-olide(1-) | intracellular | 5.5.1.1, 5.5.1.7 | PSF113_2901 | -
4-Methylcatechol:oxygen 1,2-oxidoreductase(decyclizing) | 2 H(+) + 3-methyl-cis,cis-muconate <=> dioxygen + 4-methylcatechol | intracellular | 1.13.11.1 | PSF113_2035 or PSF113_2899 or PSF113_3444 | -
Toluene,NADPH:oxogen oxidoreductase (3-hydroxylating) | H2O + 3-phenylphenol + NADP(+) <=> H(+) + dioxygen + NADPH + toluene | intracellular | 1.14.13.- | PSF113_2830 or PSF113_4613 | -
muconate cycloisomerase | H(+) + 3-methyl-cis,cis-muconate <=> 4-carboxylatomethyl-3-methylbut-2-en-1,4-olide(1-) | intracellular | 5.5.1.1 | PSF113_2901 | -
3-methyl-5-oxo-2,5-dihydrofuran-2-acetate delta3-delat2-isomerase | 4-carboxylatomethyl-3-methylbut-2-en-1,4-olide(1-) <=> 4-methyl-3-oxoadipate-enol-lactone | intracellular | 5.3.3.-, 5.3.3.4, 5.5.1.- | MetaCyc_GJXA_2922_MONOMER | -
R09226 | H2O + 4-methyl-3-oxoadipate-enol-lactone <=> H(+) + 4-methyl-3-oxoadipate | intracellular | 3.1.1.-, 3.1.1.24 | MetaCyc_GJXA_1362_MONOMER or MetaCyc_GJXA_1496_MONOMER or MetaCyc_GJXA_1767_MONOMER or MetaCyc_GJXA_2623_MONOMER or MetaCyc_GJXA_3620_MONOMER | -
R05599 | H2O + (E)-2-benzylidenesuccinyl-CoA(5-) <=> 2-carboxymethyl-3-hydroxyphenylpropionyl-CoA | intracellular | 4.2.1.- | MetaCyc_GJXA_1415_MONOMER or MetaCyc_GJXA_2660_MONOMER or MetaCyc_GJXA_2679_MONOMER or MetaCyc_GJXA_2875_MONOMER or MetaCyc_GJXA_3395_MONOMER or MetaCyc_GJXA_3433_MONOMER or MetaCyc_GJXA_4123_MONOMER | -

Genes: PSF113_2958, PSF113_2901, PSF113_2035, PSF113_2899, PSF113_3444, PSF113_2830, PSF113_4613, MetaCyc_GJXA_2922_MONOMER, MetaCyc_GJXA_1415_MONOMER, MetaCyc_GJXA_2660_MONOMER, MetaCyc_GJXA_2679_MONOMER, MetaCyc_GJXA_2875_MONOMER, MetaCyc_GJXA_3395_MONOMER, MetaCyc_GJXA_3433_MONOMER, MetaCyc_GJXA_4123_MONOMER, MetaCyc_GJXA_1362_MONOMER, MetaCyc_GJXA_1496_MONOMER, MetaCyc_GJXA_1767_MONOMER, MetaCyc_GJXA_2623_MONOMER, MetaCyc_GJXA_3620_MONOMER

Subsystem: Toluene degradation